One subsystem of tsampler (dmccloskey/thermodynamics), a genome-scale metabolic model of Escherichia coli str. K-12 substr. MG1655: 11 reactions and 4 genes.

1. CTP synthase (glutamine), EC 6.3.4.2
   L-Glutamine [cytosol] + ATP [cytosol] + H2O [cytosol] + UTP [cytosol] → CTP [cytosol] + L-Glutamate [cytosol] + ADP [cytosol] + Phosphate [cytosol] + 2 H+ [cytosol] + CTPS2_plus
   Genes: pyrG

2. UMPSYN_aerobic
   L-Aspartate [cytosol] + H+ [cytosol] + 5-Phospho-alpha-D-ribose 1-diphosphate [cytosol] + Carbamoyl phosphate [cytosol] + Ubiquinone-8 [cytosol] → Diphosphate [cytosol] + Ubiquinol-8 [cytosol] + H2O [cytosol] + Phosphate [cytosol] + CO2 [cytosol] + UMP [cytosol] + UMPSYN_aerobic_plus

3. phosphoribosylglycinamide formyltransferase, EC 2.1.2.2
   10-Formyltetrahydrofolate [cytosol] + N1-(5-Phospho-D-ribosyl)glycinamide [cytosol] → 5,6,7,8-Tetrahydrofolate [cytosol] + H+ [cytosol] + N2-Formyl-N1-(5-phospho-D-ribosyl)glycinamide [cytosol] + GARFT_plus
   Genes: purN

4. GARFT_reverse
   5,6,7,8-Tetrahydrofolate [cytosol] + H+ [cytosol] + N2-Formyl-N1-(5-phospho-D-ribosyl)glycinamide [cytosol] → 10-Formyltetrahydrofolate [cytosol] + N1-(5-Phospho-D-ribosyl)glycinamide [cytosol] + GARFT_reverse_plus
   Genes: purN

5. IMPSYN_3
   10-Formyltetrahydrofolate [cytosol] + 5-Amino-1-(5-Phospho-D-ribosyl)imidazole-4-carboxamide [cytosol] → 5,6,7,8-Tetrahydrofolate [cytosol] + H2O [cytosol] + IMP [cytosol] + IMPSYN_3_plus

6. imp_to_gmp
   L-Glutamine [cytosol] + ATP [cytosol] + NAD+ [cytosol] + 2 H2O [cytosol] + IMP [cytosol] → Diphosphate [cytosol] + L-Glutamate [cytosol] + NADH [cytosol] + 3 H+ [cytosol] + AMP [cytosol] + GMP [cytosol] + imp_to_gmp_plus

7. GMP reductase, EC 1.7.1.7
   NADPH [cytosol] + 2 H+ [cytosol] + GMP [cytosol] → NADP+ [cytosol] + Ammonium [cytosol] + IMP [cytosol] + GMPR_plus
   Genes: guaC

8. imp_to_amp
   L-Aspartate [cytosol] + GTP [cytosol] + IMP [cytosol] → Phosphate [cytosol] + 2 H+ [cytosol] + AMP [cytosol] + GDP [cytosol] + Fumarate [cytosol] + imp_to_amp_plus

9. GAR transformylase-T, EC 2.1.2, 2.1.2.-
   ATP [cytosol] + Formate [cytosol] + N1-(5-Phospho-D-ribosyl)glycinamide [cytosol] → ADP [cytosol] + Phosphate [cytosol] + H+ [cytosol] + N2-Formyl-N1-(5-phospho-D-ribosyl)glycinamide [cytosol] + GART_plus
   Genes: purT

10. IMPSYN_1
   2 L-Glutamine [cytosol] + 3 ATP [cytosol] + 2 H2O [cytosol] + Glycine [cytosol] + 5-Phospho-alpha-D-ribose 1-diphosphate [cytosol] + N2-Formyl-N1-(5-phospho-D-ribosyl)glycinamide [cytosol] → Diphosphate [cytosol] + 2 L-Glutamate [cytosol] + 3 ADP [cytosol] + 3 Phosphate [cytosol] + 4 H+ [cytosol] + N1-(5-Phospho-D-ribosyl)glycinamide [cytosol] + 5-amino-1-(5-phospho-D-ribosyl)imidazole [cytosol] + IMPSYN_1_plus

11. IMPSYN_2
   L-Aspartate [cytosol] + 2 ATP [cytosol] + Bicarbonate [cytosol] + 5-amino-1-(5-phospho-D-ribosyl)imidazole [cytosol] → 2 ADP [cytosol] + 2 Phosphate [cytosol] + 2 H+ [cytosol] + Fumarate [cytosol] + 5-Amino-1-(5-Phospho-D-ribosyl)imidazole-4-carboxamide [cytosol] + IMPSYN_2_plus

Genes: pyrG, purN, purT, guaC

Subsystem: Purine and Pyrimidine Biosynthesis